One subsystem of SRR9222456.asm1 (Gibbons-Lab/2021_microbiome_course_data), a genome-scale metabolic model of an organism or community that the file does not name: 3 reactions and 3 genes.
The model file names no subsystems; reactions are grouped by the subsystem or pathway that their identifiers have in BiGG, VMH, KEGG or MetaCyc, so a group may be only a fragment of its pathway.

1. UDP-N-acetylglucosamine diphosphorylase
   N-Acetyl-D-glucosamine 1-phosphate + UTP + H+ => Diphosphate + UDP-N-acetyl-D-glucosamine  (cytosol)
   Genes: k79_53_69

2. UDP-N-acetylglucosamine 1-carboxyvinyltransferase
   Phosphoenolpyruvate + UDP-N-acetyl-D-glucosamine => Phosphate + UDP-N-acetyl-3-O-(1-carboxyvinyl)-D-glucosamine  (cytosol)
   Genes: k79_77_109

3. UDP-N-acetylglucosamine-N-acetylmuramyl-(pentapeptide)pyrophosphoryl-undecaprenol N-acetylglucosamine transferase
   Undecaprenyl-diphospho-N-acetylmuramoyl-L-alanyl-gamma-D-glutamyl-L-lysyl-D-alanyl-D-alanine + UDP-N-acetyl-D-glucosamine <=> Undecaprenyl-diphospho-N-acetylmuramoyl-(N-acetylglucosamine)-L-alanyl-gamma-D-glutamyl-L-lysyl-D-alanyl-D-alanine + UDP + H+  (cytosol)
   Genes: k79_19_5

Subsystem: Cell Wall/Membrane/Envelope Metabolism